A KEGG organism pathway
Organism: Polynucleobacter sp. HIN6 (Prokaryotes > Bacteria > Betaproteobacteria > Polynucleobacter)
The steps and any description are KEGG's general ones. This genome's genes are matched to them by orthology.
Only part of this genome's gene assignments is listed here.

## Genes
- secG (PHIN6_11970): preprotein translocase subunit SecG [K03075]
- secY (PHIN6_00620): preprotein translocase subunit SecY [K03076]

The pathway described above: Bacterial secretion system - Polynucleobacter sp. HIN6
KEGG pathway polh03070
Class: Environmental Information Processing > Membrane transport
